model_aferrooxidans_tese (ruirnunes/MicrobialCommunity): Lipoic acid metabolism
Organism: an organism or community that the file does not name
7 reactions and 4 genes.

reaction | equation | compartment | EC | gene rule | PMID
R12428__cytop: Octanoyl-[acp] + Glycine cleavage system H <=> [Glycine cleavage system H]-N6-octanoyl-L-lysine + Acyl-carrier protein | Octanoyl-[acp] + Glycine cleavage system H <=> [Glycine cleavage system H]-N6-octanoyl-L-lysine + Acyl-carrier protein | cytoplasmic | 2.3.1.181 | Afer_1254 | -
R12427__cytop: Octanoyl-[acp] + Lipoyl-carrier protein E2 <=> [Lipoyl-carrier protein E2]-N6-octanoyl-L-lysine + Acyl-carrier protein | Lipoyl-carrier protein E2 + Octanoyl-[acp] <=> [Lipoyl-carrier protein E2]-N6-octanoyl-L-lysine + Acyl-carrier protein | cytoplasmic | 2.3.1.181 | Afer_1254 | -
R12429__cytop: ATP + Octanoic acid + Lipoyl-carrier protein E2 <=> [Lipoyl-carrier protein E2]-N6-octanoyl-L-lysine + AMP + Diphosphate | Octanoic acid + Lipoyl-carrier protein E2 + ATP <=> Diphosphate + [Lipoyl-carrier protein E2]-N6-octanoyl-L-lysine + AMP | cytoplasmic | 6.3.1.20 | Afer_1056 or Afer_1054 | -
R12423__cytop: [Lipoyl-carrier protein E2]-N6-octanoyl-L-lysine + [Fe-S] cluster scaffold protein carrying a [4Fe-4S]2+ cluster + 2 S-Adenosyl-L-methionine + 2 Reduced [2Fe-2S] ferredoxin + 8 H+ <=> Enzyme N6-(dihydrolipoyl)lysine + [Fe-S] cluster scaffold protein + 2 Hydrogen sulfide + 4 Fe2+ + 2 L-Methionine + 2 5'-Deoxyadenosine + 2 Oxidized [2Fe-2S] ferredoxin | [Fe-S] cluster scaffold protein carrying a [4Fe-4S]2+ cluster + [Lipoyl-carrier protein E2]-N6-octanoyl-L-lysine + 2 S-Adenosyl-L-methionine + 2 Reduced [2Fe-2S] ferredoxin + 8 H+ <=> 2 L-Methionine + 2 5'-Deoxyadenosine + 2 Oxidized [2Fe-2S] ferredoxin + 4 Fe2+ + [Fe-S] cluster scaffold protein + Enzyme N6-(dihydrolipoyl)lysine + 2 Hydrogen sulfide | cytoplasmic | 2.8.1.8 | Afer_0719 | -
R12424__cytop: [Glycine cleavage system H]-N6-octanoyl-L-lysine + [Fe-S] cluster scaffold protein carrying a [4Fe-4S]2+ cluster + 2 S-Adenosyl-L-methionine + 2 Reduced [2Fe-2S] ferredoxin + 8 H+ <=> Dihydrolipoylprotein + [Fe-S] cluster scaffold protein + 2 Hydrogen sulfide + 4 Fe2+ + 2 L-Methionine + 2 5'-Deoxyadenosine + 2 Oxidized [2Fe-2S] ferredoxin | [Glycine cleavage system H]-N6-octanoyl-L-lysine + [Fe-S] cluster scaffold protein carrying a [4Fe-4S]2+ cluster + 2 S-Adenosyl-L-methionine + 2 Reduced [2Fe-2S] ferredoxin + 8 H+ <=> 2 L-Methionine + 2 5'-Deoxyadenosine + 2 Oxidized [2Fe-2S] ferredoxin + 4 Fe2+ + [Fe-S] cluster scaffold protein + Dihydrolipoylprotein + 2 Hydrogen sulfide | cytoplasmic | 2.8.1.8 | Afer_0719 | -
R12449__cytop: ATP + (R)-Lipoate + Lipoyl-carrier protein E2 <=> Enzyme N6-(lipoyl)lysine + AMP + Diphosphate | (R)-Lipoate + Lipoyl-carrier protein E2 + ATP <=> Enzyme N6-(lipoyl)lysine + Diphosphate + AMP | cytoplasmic | - | - | -
R12433__cytop: ATP + (R)-Lipoate + Glycine cleavage system H <=> Lipoylprotein + AMP + Diphosphate | (R)-Lipoate + Glycine cleavage system H + ATP <=> Diphosphate + Lipoylprotein + AMP | cytoplasmic | 6.3.1.20 | Afer_1056 or Afer_1054 | -